1009464.3 (emmamglass/PATHGENN): Glycerophospholipid metabolism
Organism: Gardnerella vaginalis HMP9231
6 reactions and 6 genes.
The model file names no subsystems; reactions are grouped by the subsystem or pathway that their identifiers have in BiGG, VMH, KEGG or MetaCyc, so a group may be only a fragment of its pathway.
Gene identifiers with a prefix, such as gvh:HMPREF9231_1244, appear to be sequence matches in KEGG and can belong to other species.

- Glycerol-3-phosphate + NAD <=> Glycerone-phosphate + NADH + H+ in the cytosol. 1.1.1.8-RXN (EC 1.1.1.94), encoded by gvh:HMPREF9231_1244.
- NADP + Glycerol-3-phosphate <=> NADPH + H+ + Glycerone-phosphate in the cytosol. Glycerol-3-Phosphate Dehydrogenase (Nad(P)+)-(Nadp) (EC 1.1.1.94), encoded by gvh:HMPREF9231_1244.
- ps_BS + H+ <=> Phosphatidylethanolamine + CO2 in the cytosol. Phsophatidyl-L-serine carboxy-lyase (EC 4.1.1.65), encoded by tts:Ththe16_1193.
- CTP + 1,2-diacyl-sn-glycerol 3-phosphate <=> PPi + CDP-diacylglycerol in the cytosol. CTP:phosphatidate cytidyltransferase (EC 2.7.7.41), encoded by gvg:HMPREF0421_20811.
- CDP-diacylglycerol + Glycerol-3-phosphate <=> CMP + Phosphatidylglycerophosphate + H+ in the cytosol. CDPdiacylglycerol:sn-glycerol-3-phosphate 3-phosphatidyltransferase (EC 2.7.8.5), encoded by gvh:HMPREF9231_0710 or gvg:HMPREF0421_20870.
- Phosphatidylglycerol + CDP-diacylglycerol <=> Cardiolipin + CMP + H+ in the cytosol. Cdp-Diacylglycerol:Phosphatidylglycerol 3-Phosphatidyltransferase (EC 2.7.8.-), encoded by gvg:HMPREF0421_20814.

Genes: gvh:HMPREF9231_1244, gvh:HMPREF9231_0710, gvg:HMPREF0421_20870, gvg:HMPREF0421_20814, tts:Ththe16_1193, gvg:HMPREF0421_20811